One subsystem of 1235793.0 (lanl/friendlyNets), a genome-scale metabolic model of Lachnospiraceae bacterium MD335: 14 reactions and 8 genes.
The model file names no subsystems; reactions are grouped by the subsystem or pathway that their identifiers have in BiGG, VMH, KEGG or MetaCyc, so a group may be only a fragment of its pathway.

1. 1-Deoxy-D-xylulose-5-phosphate isomeroreductase, EC 1.1.1.267
   2-C-methyl-D-erythritol4-phosphate + NADP <=> 1-deoxy-D-xylulose5-phosphate + NADPH + H+  (cytosol)
   Genes: EOS52016.1

2. CTP: 2-C-Methyl-D-erythritol 4-phosphate cytidylyltransferase, EC 2.7.7.60
   CTP + 2-C-methyl-D-erythritol4-phosphate => PPi + 4--cytidine5-diphospho-2-C-methyl-D-erythritol  (cytosol)
   Genes: EOS52197.1

3. ATP:4-(Cytidine 5'-diphospho)-2-C-methyl-D-erythritol 2-phosphotransferase, EC 2.7.1.148
   4--cytidine5-diphospho-2-C-methyl-D-erythritol + ATP => ADP + H+ + 2-phospho-4--cytidine5-diphospho-2-C-methyl-D-erythritol  (cytosol)
   Genes: EOS51301.1

4. 2-Phospho-4-(cytidine 5'-diphospho)-2-C-methyl-D-erythritol CMP-lyase (cyclizing), EC 4.6.1.12
   2-phospho-4--cytidine5-diphospho-2-C-methyl-D-erythritol <=> 2-C-methyl-D-erythritol2-4-cyclodiphosphate + CMP  (cytosol)
   Genes: EOS52029.1

5. (E)-4-hydroxy-3-methylbut-2-en-1-yl-diphosphate:oxidized ferredoxinoxidoreductase (hydrating), EC 1.17.7.1
   2 H+ + 2-C-methyl-D-erythritol2-4-cyclodiphosphate + 2 Reducedferredoxin => H2O + 1-Hydroxy-2-methyl-2-butenyl 4-diphosphate + 2 Oxidizedferredoxin  (cytosol)

6. 1-hydroxy-2-methyl-2-(E)-butenyl 4-diphosphate reductase (dmpp), EC 1.17.1.2
   1-Hydroxy-2-methyl-2-butenyl 4-diphosphate + NADH + H+ => H2O + NAD + DMAPP  (cytosol)
   Genes: EOS45521.1

7. Isopentenyl-diphosphate delta3-delta2-isomerase, EC 5.3.3.2
   Isopentenyldiphosphate <=> DMAPP  (cytosol)
   Genes: EOS38191.1

8. Dimethylallyl-diphosphate:isopentenyl-diphosphate, EC 2.5.1.1
   Isopentenyldiphosphate + DMAPP => PPi + H+ + Geranyldiphosphate  (cytosol)

9. Geranyl-diphosphate:isopentenyl-diphosphate geranyltrans-transferase, EC 2.5.1.10
   Geranyldiphosphate + Isopentenyldiphosphate => PPi + H+ + Farnesyldiphosphate  (cytosol)
   Genes: EOS51574.1

10. (2E,6E)-farnesyl-diphosphate:isopentenyl-diphosphate farnesyltranstransferase (adding 4 isopentenyl units), EC 2.5.1.30
   4 Isopentenyldiphosphate + Farnesyldiphosphate => 4 PPi + 4 H+ + all-trans-Heptaprenyl diphosphate  (cytosol)
   Genes: EOS52022.1

11. isopentenyl-diphosphate:NAD(P)+ oxidoreductase, EC 1.17.1.2
   NADPH + H+ + 1-Hydroxy-2-methyl-2-butenyl 4-diphosphate => H2O + NADP + Isopentenyldiphosphate  (cytosol)
   Genes: EOS45521.1

12. (2E,6E)-farnesyl-diphosphate:isopentenyl-diphosphate cistransferase (adding 8 isopentenyl units), EC 2.5.1.31
   7 Isopentenyldiphosphate + trans,trans,cis-Geranylgeranyl diphosphate => 7 PPi + 7 H+ + Bactoprenyl diphosphate  (cytosol)

13. S-Adenosyl-L-methionine:protein-C-terminal-S-farnesyl-L-cysteine O-methyltransferase, EC 2.1.1.100
   Protein C-terminal S-farnesyl-L-cysteine methyl ester + S-Adenosyl-homocysteine => Protein C-terminal S-farnesyl-L-cysteine + S-Adenosyl-L-methionine  (cytosol)

14. prenylcycteine methylesterase, EC 3.1.1.-
   H+ + Methanol + Protein C-terminal S-farnesyl-L-cysteine => H2O + Protein C-terminal S-farnesyl-L-cysteine methyl ester  (cytosol)

Subsystem: Terpenoid backbone biosynthesis